AGORA2 Cutibacterium acnes HL083PA1: Glycerophospholipid metabolism (part 1 of 2)
Organism: Cutibacterium acnes HL083PA1
154 reactions and 67 genes.

- 2-Acyl-1-(1-Alkenyl)-Sn-Glycero-3-Phosphate + H2O <=> 1-Alkenyl-2-acylglycerol + 2 H+ + phosphate in the cytosol. 2-Acyl-1-(1-alkenyl)-sn-glycero-3-phosphate hydrolase, encoded by WP_032496928.1.
- 1-Alkenyl-2-acylglycerol + CDPcholine <=> Choline plasmalogen + CMP + H+ in the cytosol. CDPcholine:1-alkenyl-2-acylglycerol cholinephosphotransferase, encoded by WP_002520043.1.
- 1-acyl-sn-glycerol 3-phosphate(2-) + Dodecanoyl-ACP (n-C12:0ACP) => acyl carrier protein + 1,2-didodecanoyl-sn-glycerol 3-phosphate in the cytosol. 1-tetradecanoyl-sn-glycerol 3-phosphate O-acyltransferase (n-C12:0) (EC 2.3.1.51), encoded by HMPREF9585_RS00225 or WP_002515343.1 or HMPREF9585_RS03130 or WP_002520380.1 or HMPREF9585_RS10655 or WP_002516470.1 or WP_002516511.1.
- 2-methylbutanoyl-CoA(4-) + acyl carrier protein <=> 2-methylbutanoyl-ACP,2-methylbutyryl-ACP + CoA in the cytosol. 2-methylbutanoyl-CoA[acyl-carrier-protein] transferase (EC 2.3.1.180), encoded by HMPREF9585_RS01950.
- 14-methyl-hexa-decanoyl-ACP + CoA <=> acyl carrier protein + fa12coa,Anteiso-C17:0 CoA Anteisoheptadecanoyl-CoA in the cytosol. 14-methyl-hexa-decanoyl-ACP[acyl-carrier-protein] transferase (EC 2.3.1.180), encoded by HMPREF9585_RS01950.
- 12-methyl-tetra-decanoyl-ACP + CoA <=> acyl carrier protein + fa4coa,Anteiso-C15:0 CoA Anteisopentadecanoyl-CoA in the cytosol. 12-methyl-tetra-decanoyl-ACP[acyl-carrier-protein] transferase (EC 2.3.1.180), encoded by HMPREF9585_RS01950.
- acyl carrier protein + isobutyryl-CoA(4-) <=> 2-methylpropionyl-ACP,isobutyryl-ACP + CoA in the cytosol. 2-methylpropionyl-CoA[acyl-carrier-protein] transferase (EC 2.3.1.180), encoded by HMPREF9585_RS01950.
- 14-methyl-pentadecanoyl-ACP + CoA <=> acyl carrier protein + fa6coa,Iso-C16:0 CoA Isohexadecanoyl-CoA in the cytosol. 14-methyl-pentadecanoyl-ACP[acyl-carrier-protein] transferase (EC 2.3.1.180), encoded by HMPREF9585_RS01950.
- 15-methyl-hexa-decanoyl-ACP + CoA <=> acyl carrier protein + fa11coa, Iso-C17:0 CoA Isoheptadecanoyl-CoA in the cytosol. 15-methyl-hexa-decanoyl-ACP[acyl-carrier-protein] transferase (EC 2.3.1.180), encoded by HMPREF9585_RS01950.
- 13-methyl-tetra-decanoyl-ACP + CoA <=> acyl carrier protein + fa3coa,Iso-C15:0 CoA Isopentadecanoyl-CoA in the cytosol. 13-methyl-tetra-decanoyl-ACP[acyl-carrier-protein] transferase (EC 2.3.1.180), encoded by HMPREF9585_RS01950.
- 12-methyl-tridecanoyl-ACP + CoA <=> acyl carrier protein + fa1coa,Iso-C14:0 CoA Isotetradecanoyl-CoA in the cytosol. 12-methyl-tridecanoyl-ACP[acyl-carrier-protein] transferase (EC 2.3.1.180), encoded by HMPREF9585_RS01950.
- acyl carrier protein + Isovaleryl-CoA <=> 3-methylbutanoyl-ACP,isovaleryl-ACP + CoA in the cytosol. 3-methylbutanoyl-CoA[acyl-carrier-protein] transferase (EC 2.3.1.180), encoded by HMPREF9585_RS01950.
- CoA + Palmitoyl-ACP (n-C16:0ACP) <=> acyl carrier protein + Palmitoyl-CoA (n-C16:0CoA) in the cytosol. hexadecanoyl-ACP[acyl-carrier-protein] transferase (EC 2.3.1.180), encoded by HMPREF9585_RS01950.
- CoA + Octadecanoyl-ACP (n-C18:0ACP) <=> acyl carrier protein + Stearoyl-CoA (n-C18:0CoA) in the cytosol. stearyl-ACP[acyl-carrier-protein] transferase (EC 2.3.1.180), encoded by HMPREF9585_RS01950.
- CoA + Myristoyl-ACP (n-C14:0ACP) <=> acyl carrier protein + Tetradecanoyl-CoA (n-C14:0CoA) in the cytosol. tetradecanoyl-ACP[acyl-carrier-protein] transferase (EC 2.3.1.180), encoded by HMPREF9585_RS01950.
- 1-tetradecanoyl-sn-glycerol 3-phosphate + Tetradecanoyl-CoA (n-C14:0CoA) => CoA + 1,2-ditetradecanoyl-sn-glycerol 3-phosphate in the cytosol. myristoyl-1-acylglycerol-3-phosphate O-acyltransferase (EC 2.3.1.51), encoded by WP_002515343.1 or HMPREF9585_RS00225 or WP_002516470.1 or HMPREF9585_RS10655 or WP_002516511.1 or HMPREF9585_RS03130 or WP_002520380.1.
- CTP + H+ + 1,2-ditetradecanoyl-sn-glycerol 3-phosphate => CDP-1,2-ditetradecanoylglycerol + Diphosphate in the cytosol. CDP-diacylglycerol synthetase (n-C14:0) (EC 2.7.7.41), encoded by HMPREF9585_RS08740 or WP_002516978.1.
- CDP-1,2-ditetradecanoylglycerol + Glycerol 3-phosphate => CMP + H+ + Phosphatidylglycerophosphate (ditetradecanoyl, n-C14:0) in the cytosol. Phosphatidylglycerol synthase (n-C14:0) (EC 2.7.8.5), encoded by WP_002513638.1 or WP_002518986.1 or WP_002515483.1 or HMPREF9585_RS01480 or HMPREF9585_RS01845 or HMPREF9585_RS01475.
- 1-octadecanoyl-sn-glycerol 3-phosphate + Stearoyl-CoA (n-C18:0CoA) => CoA + 1,2-dioctadecanoyl-sn-glycerol 3-phosphate in the cytosol. stearoyl-1-acylglycerol-3-phosphate O-acyltransferase (EC 2.3.1.51), encoded by HMPREF9585_RS00225 or WP_002515343.1 or HMPREF9585_RS03130 or WP_002520380.1 or WP_002516470.1 or HMPREF9585_RS10655 or WP_002516511.1.
- CTP + H+ + 1,2-dioctadecanoyl-sn-glycerol 3-phosphate => CDP-1,2-dioctadecanoylglycerol + Diphosphate in the cytosol. CDP-diacylglycerol synthetase (n-C18:0) (EC 2.7.7.41), encoded by WP_002516978.1 or HMPREF9585_RS08740.
- CDP-1,2-dioctadecanoylglycerol + Glycerol 3-phosphate => CMP + H+ + Phosphatidylglycerophosphate (dioctadecanoyl, n-C18:0) in the cytosol. Phosphatidylglycerol synthase (n-C18:0) (EC 2.7.8.5), encoded by HMPREF9585_RS01845 or HMPREF9585_RS01475 or HMPREF9585_RS01480 or WP_002518986.1 or WP_002515483.1 or WP_002513638.1.
- H2O + Phosphatidylglycerophosphate (dioctadecanoyl, n-C18:0) => Phosphatidylglycerol (dioctadecanoyl, n-C18:0) + phosphate in the cytosol. phosphatidylglycerol phosphate phosphatase (n-C18:0) (EC 3.1.3.27), no gene assigned.
- 2 Phosphatidylglycerol (dioctadecanoyl, n-C18:0) <=> cardiolipin (tetraoctadecanoyl, n-C18:0) + Glycerol in the cytosol. stearoyl-cardiolipin synthase (EC 2.7.8.-), no gene assigned.
- 2 Phosphatidylglycerol (14-methyl-hexadecanoyl, anteiso-C17) <=> cardiolipin (14-methyl-hexadecanoyl, anteiso-C17) + Glycerol in the cytosol. anteisoheptadecanoyl-cardiolipin synthase (EC 2.7.8.-), no gene assigned.
- 2 Phosphatidylglycerol (15-methyl-hexadecanoyl, iso-C17) <=> cardiolipin (15-methyl-hexadecanoyl, iso-C17) + Glycerol in the cytosol. isoheptadecanoyl-cardiolipin synthase (EC 2.7.8.-), no gene assigned.
- ATP + Glycerol => ADP + Glycerol 3-phosphate + H+ in the cytosol. Glycerol Kinase (EC 2.7.1.30), encoded by WP_002519763.1 or HMPREF9585_RS10365.
- Glycerol 3-phosphate + Octadecanoyl-ACP (n-C18:0ACP) => 1-octadecanoyl-sn-glycerol 3-phosphate + acyl carrier protein in the cytosol. glycerol-3-phosphate acyltransferase (C18:0) (EC 2.3.1.15), no gene assigned.
- 1-octadecanoyl-sn-glycerol 3-phosphate + Octadecanoyl-ACP (n-C18:0ACP) => acyl carrier protein + 1,2-dioctadecanoyl-sn-glycerol 3-phosphate in the cytosol. 1-octadecanoyl-sn-glycerol 3-phosphate O-acyltransferase (n-C18:0) (EC 2.3.1.51), encoded by WP_002516470.1 or HMPREF9585_RS10655 or WP_002516511.1 or HMPREF9585_RS03130 or WP_002520380.1 or WP_002515343.1 or HMPREF9585_RS00225.
- H2O + 1,2-dioctadecanoyl-sn-glycerol 3-phosphate => 1,2-Diacyl-sn-glycerol (dioctadecanoyl, n-C18:0) + phosphate in the cytosol. Phosphatidate phosphatase (n-C18:0) (EC 3.1.3.4), no gene assigned.
- 1,2-Diacyl-sn-glycerol (dioctadecanoyl, n-C18:0) + ATP => ADP + H+ + 1,2-dioctadecanoyl-sn-glycerol 3-phosphate in the cytosol. diacylglycerol kinase (n-C18:0) (EC 2.7.1.107), encoded by WP_002516137.1 or WP_002515033.1.
- 1-octadecanoyl-sn-glycerol 3-phosphate + H2O => Glycerol 3-phosphate + H+ + octadecanoate (n-C18:0) in the cytosol. Lysophospholipase L1 (2-acylglycerophosphotidate, n-C18:0) (EC 3.1.1.5), encoded by (HMPREF9585_RS05075 or HMPREF9585_RS07560 or HMPREF9585_RS07565 or WP_002515422.1 or WP_074022619.1 or WP_002520207.1) or (HMPREF9585_RS04995 or HMPREF9585_RS08250 or HMPREF9585_RS04990 or HMPREF9585_RS08255 or HMPREF9585_RS08245).
- fa12coa,Anteiso-C17:0 CoA Anteisoheptadecanoyl-CoA + Glycerol 3-phosphate => 1-anteisoheptadecanoyl-sn-glycerol 3-phosphate (14-methyl-hexadecanoyl, anteiso-C17) + CoA in the cytosol. anteisoheptadecanoyl-glycerol-3-phosphate O-acyltransferase (EC 2.3.1.15), no gene assigned.
- 1-anteisoheptadecanoyl-sn-glycerol 3-phosphate (14-methyl-hexadecanoyl, anteiso-C17) + fa12coa,Anteiso-C17:0 CoA Anteisoheptadecanoyl-CoA => CoA + 1,2-dianteisoheptadecanoyl-sn-glycerol 3-phosphate (14-methyl-hexadecanoyl, anteiso-C17) in the cytosol. anteisoheptadecanoyl-1-acylglycerol-3-phosphate O-acyltransferase (EC 2.3.1.51), encoded by WP_002515343.1 or HMPREF9585_RS00225 or HMPREF9585_RS10655 or WP_002516470.1 or WP_002516511.1 or HMPREF9585_RS03130 or WP_002520380.1.
- CTP + H+ + 1,2-dianteisoheptadecanoyl-sn-glycerol 3-phosphate (14-methyl-hexadecanoyl, anteiso-C17) => CDP-1,2-dianteisoheptadecanoylglycerol (14-methyl-hexadecanoyl, anteiso-C17) + Diphosphate in the cytosol. anteisoheptadecanoyl-phosphatidate cytidylyltransferase (EC 2.7.7.41), encoded by WP_002516978.1 or HMPREF9585_RS08740.
- CDP-1,2-dianteisoheptadecanoylglycerol (14-methyl-hexadecanoyl, anteiso-C17) + Glycerol 3-phosphate => CMP + H+ + Phosphatidylglycerophosphate (14-methyl-hexadecanoyl, anteiso-C17) in the cytosol. anteisoheptadecanoyl-CDPdiacylglycerolsn-glycerol-3-phosphate 3-phosphatidyltransferase (EC 2.7.8.5), encoded by HMPREF9585_RS01845 or HMPREF9585_RS01475 or WP_002518986.1 or WP_002513638.1 or WP_002515483.1 or HMPREF9585_RS01480.
- H2O + Phosphatidylglycerophosphate (14-methyl-hexadecanoyl, anteiso-C17) => Phosphatidylglycerol (14-methyl-hexadecanoyl, anteiso-C17) + phosphate in the cytosol. anteisoheptadecanoyl-Phosphatidylglycerophosphate phosphohydrolase (EC 3.1.3.27), no gene assigned.
- CDP-1,2-dianteisoheptadecanoylglycerol (14-methyl-hexadecanoyl, anteiso-C17) + L-serine => CMP + H+ + Phosphatidylserine (14-methyl-hexadecanoyl, anteiso-C17) in the cytosol. anteisoheptadecanoyl-CDPdiacylglycerol-serine O-phosphatidyltransferase (EC 2.7.8.8), no gene assigned.
- H+ + Phosphatidylserine (14-methyl-hexadecanoyl, anteiso-C17) => CO2 + Phosphatidylethanolamine (14-methyl-hexadecanoyl, anteiso-C17) in the cytosol. anteisoheptadecanoyl-phosphatidylserine decarboxylase (EC 4.1.1.65), no gene assigned.
- H2O + 1,2-dianteisoheptadecanoyl-sn-glycerol 3-phosphate (14-methyl-hexadecanoyl, anteiso-C17) => 1,2-Dianteisoheptadecanoyl-sn-glycerol + phosphate in the cytosol. anteisoheptadecanoyl-phosphatidic acid phosphatase (EC 3.1.3.4), no gene assigned.
- 1,2-Dianteisoheptadecanoyl-sn-glycerol + UDPglucose <=> H+ + Monoglucosyl-1,2 dianteisoheptadecanoylglycerol + UDP in the cytosol. anteisoheptadecanoyl-UDP-glucosyltransferase (monoglucosyl), no gene assigned.
- Monoglucosyl-1,2 dianteisoheptadecanoylglycerol + UDPglucose <=> Diglucosyl-1,2 dianteisoheptadecanoylglycerol + H+ + UDP in the cytosol. anteisoheptadecanoyl-UDP-glucosyltransferase (diglucosyl), no gene assigned.
- 1,2-Dianteisoheptadecanoyl-sn-glycerol + ATP => ADP + H+ + 1,2-dianteisoheptadecanoyl-sn-glycerol 3-phosphate (14-methyl-hexadecanoyl, anteiso-C17) in the cytosol. anteisoheptadecanoyl-Diacylglycerol kinase (EC 2.7.1.107), encoded by WP_002515033.1 or WP_002516137.1.
- Glycerol 3-phosphate + fa11coa, Iso-C17:0 CoA Isoheptadecanoyl-CoA => 1-isoheptadecanoyl-sn-glycerol 3-phosphate (15-methyl-hexadecanoyl, iso-C17) + CoA in the cytosol. isoheptadecanoyl-glycerol-3-phosphate O-acyltransferase (EC 2.3.1.15), no gene assigned.
- 1-isoheptadecanoyl-sn-glycerol 3-phosphate (15-methyl-hexadecanoyl, iso-C17) + fa11coa, Iso-C17:0 CoA Isoheptadecanoyl-CoA => CoA + 1,2-diisoheptadecanoyl-sn-glycerol 3-phosphate (15-methyl-hexadecanoyl, iso-C17) in the cytosol. isoheptadecanoyl-1-acylglycerol-3-phosphate O-acyltransferase (EC 2.3.1.51), encoded by HMPREF9585_RS03130 or WP_002520380.1 or WP_002516470.1 or HMPREF9585_RS10655 or WP_002516511.1 or HMPREF9585_RS00225 or WP_002515343.1.
- CTP + H+ + 1,2-diisoheptadecanoyl-sn-glycerol 3-phosphate (15-methyl-hexadecanoyl, iso-C17) => CDP-1,2-diisoheptadecanoylglycerol (15-methyl-hexadecanoyl, iso-C17) + Diphosphate in the cytosol. isoheptadecanoyl-phosphatidate cytidylyltransferase (EC 2.7.7.41), encoded by HMPREF9585_RS08740 or WP_002516978.1.
- CDP-1,2-diisoheptadecanoylglycerol (15-methyl-hexadecanoyl, iso-C17) + Glycerol 3-phosphate => CMP + H+ + Phosphatidylglycerophosphate (15-methyl-hexadecanoyl, iso-C17) in the cytosol. isoheptadecanoyl-CDPdiacylglycerolsn-glycerol-3-phosphate 3-phosphatidyltransferase (EC 2.7.8.5), encoded by HMPREF9585_RS01845 or HMPREF9585_RS01475 or WP_002518986.1 or WP_002515483.1 or WP_002513638.1 or HMPREF9585_RS01480.
- H2O + Phosphatidylglycerophosphate (15-methyl-hexadecanoyl, iso-C17) => Phosphatidylglycerol (15-methyl-hexadecanoyl, iso-C17) + phosphate in the cytosol. isoheptadecanoyl-Phosphatidylglycerophosphate phosphohydrolase (EC 3.1.3.27), no gene assigned.
- CDP-1,2-diisoheptadecanoylglycerol (15-methyl-hexadecanoyl, iso-C17) + L-serine => CMP + H+ + Phosphatidylserine (15-methyl-hexadecanoyl, iso-C17) in the cytosol. isoheptadecanoyl-CDPdiacylglycerol-serine O-phosphatidyltransferase (EC 2.7.8.8), no gene assigned.
- H+ + Phosphatidylserine (15-methyl-hexadecanoyl, iso-C17) => CO2 + Phosphatidylethanolamine (15-methyl-hexadecanoyl, iso-C17) in the cytosol. isoheptadecanoyl-phosphatidylserine decarboxylase (EC 4.1.1.65), no gene assigned.
- H2O + 1,2-diisoheptadecanoyl-sn-glycerol 3-phosphate (15-methyl-hexadecanoyl, iso-C17) => 1,2-Diisoheptadecanoyl-sn-glycerol + phosphate in the cytosol. isoheptadecanoyl-phosphatidic acid phosphatase (EC 3.1.3.4), no gene assigned.
- 1,2-Diisoheptadecanoyl-sn-glycerol + ATP => ADP + H+ + 1,2-diisoheptadecanoyl-sn-glycerol 3-phosphate (15-methyl-hexadecanoyl, iso-C17) in the cytosol. isoheptadecanoyl-Diacylglycerol kinase (EC 2.7.1.107), encoded by WP_002516137.1 or WP_002515033.1.
- CTP + Glycerol 3-phosphate + H+ => CDPglycerol + Diphosphate in the cytosol. glycerol-3-phosphate cytidylyltransferase (EC 2.7.7.39), no gene assigned.
- Glycerol 3-phosphate + NAD+ <=> Dihydroxyacetone phosphate + H+ + NADH in the cytosol. Glycerol-3-Phosphate Dehydrogenase (NAD) (EC 1.1.1.94), no gene assigned.
- Dihydroxyacetone phosphate + H2O => glycerone + phosphate in the cytosol. Alkaline Phosphatase (EC 3.1.3.1), encoded by WP_002515785.1 or WP_002513310.1 or WP_002515873.1 or WP_002515940.1.
- ATP + glycerone => ADP + Dihydroxyacetone phosphate + H+ in the cytosol. dihydroxyacetone kinase (EC 2.7.1.29), encoded by HMPREF9585_RS07695.
- Glycerol 3-phosphate + Ubiquinone-8 => Dihydroxyacetone phosphate + Ubiquinol-8 in the cytosol. glycerol-3-phosphate dehydrogenase (ubiquinone-8) (EC 1.1.99.5), encoded by WP_002516474.1.
- Glycerol 3-phosphate + Menaquinone 8 => Dihydroxyacetone phosphate + Menaquinol 8 in the cytosol. glycerol-3-phosphate dehydrogenase (menaquinone-8) (EC 1.1.99.5), encoded by HMPREF9585_RS10595 and (HMPREF9585_RS10600 or WP_002516442.1).
- 2-Demethylmenaquinone 8 + Glycerol 3-phosphate => 2-Demethylmenaquinol 8 + Dihydroxyacetone phosphate in the cytosol. glycerol-3-phosphate dehydrogenase (demethylmenaquinone-8) (EC 1.1.99.5), encoded by HMPREF9585_RS10595 and (WP_002516442.1 or HMPREF9585_RS10600).
- FAD + Glycerol 3-phosphate => Dihydroxyacetone phosphate + FADH2 in the cytosol. glycerol 3 phosphate dehydrogenase FAD irreversible, encoded by (WP_002516442.1 or HMPREF9585_RS10600) or HMPREF9585_RS10595 or WP_002516474.1.
- CDP-1,2-didodecanoylglycerol + Glycerol 3-phosphate => CMP + H+ + Phosphatidylglycerophosphate (didodecanoyl, n-C12:0) in the cytosol. Phosphatidylglycerol synthase (n-C12:0) (EC 2.7.8.5), encoded by WP_002518986.1 or WP_002515483.1 or WP_002513638.1 or HMPREF9585_RS01480 or HMPREF9585_RS01845 or HMPREF9585_RS01475.
- CDP-1,2-ditetradec-7-enoylglycerol + Glycerol 3-phosphate => CMP + H+ + Phosphatidylglycerophosphate (ditetradec-7-enoyl, n-C14:1) in the cytosol. Phosphatidylglycerol synthase (n-C14:1) (EC 2.7.8.5), encoded by WP_002518986.1 or WP_002513638.1 or WP_002515483.1 or HMPREF9585_RS01480 or HMPREF9585_RS01475 or HMPREF9585_RS01845.
- CDP-1,2-dihexadecanoylglycerol + Glycerol 3-phosphate => CMP + H+ + Phosphatidylglycerophosphate (dihexadecanoyl, n-C16:0) in the cytosol. Phosphatidylglycerol synthase (n-C16:0) (EC 2.7.8.5), encoded by WP_002518986.1 or WP_002515483.1 or WP_002513638.1 or HMPREF9585_RS01480 or HMPREF9585_RS01475 or HMPREF9585_RS01845.
- CDP-1,2-dihexadec-9-enoylglycerol + Glycerol 3-phosphate => CMP + H+ + Phosphatidylglycerophosphate (dihexadec-9-enoyl, n-C16:1) in the cytosol. Phosphatidylglycerol synthase (n-C16:1) (EC 2.7.8.5), encoded by HMPREF9585_RS01845 or HMPREF9585_RS01475 or HMPREF9585_RS01480 or WP_002518986.1 or WP_002513638.1 or WP_002515483.1.
- CDP-1,2-dioctadec-11-enoylglycerol + Glycerol 3-phosphate => CMP + H+ + Phosphatidylglycerophosphate (dioctadec-11-enoyl, n-C18:1) in the cytosol. Phosphatidylglycerol synthase (n-C18:1) (EC 2.7.8.5), encoded by HMPREF9585_RS01475 or HMPREF9585_RS01845 or WP_002518986.1 or WP_002513638.1 or WP_002515483.1 or HMPREF9585_RS01480.
- CDP-1,2-dianteisopentadecanoylglycerol (12-methyl-tetradecanoyl, anteiso-C15) + Glycerol 3-phosphate => CMP + H+ + Phosphatidylglycerophosphate (12-methyl-tetradecanoyl, anteiso-C15) in the cytosol. anteisopentadecanoyl-CDPdiacylglycerolsn-glycerol-3-phosphate 3-phosphatidyltransferase (EC 2.7.8.5), encoded by WP_002515483.1 or WP_002518986.1 or WP_002513638.1 or HMPREF9585_RS01480 or HMPREF9585_RS01845 or HMPREF9585_RS01475.
- CDP-1,2-diisotetradecanoylglycerol (12-methyl-tridecanoyl, iso-C14) + Glycerol 3-phosphate => CMP + H+ + Phosphatidylglycerophosphate (12-methyltridecanoyl, iso-C14) in the cytosol. isotetradecanoyl-CDPdiacylglycerolsn-glycerol-3-phosphate 3-phosphatidyltransferase (EC 2.7.8.5), encoded by HMPREF9585_RS01845 or HMPREF9585_RS01475 or HMPREF9585_RS01480 or WP_002513638.1 or WP_002518986.1 or WP_002515483.1.
- CDP-1,2-diisopentadecanoylglycerol (13-methyl-tetradecanoyl, iso-C15) + Glycerol 3-phosphate => CMP + H+ + Phosphatidylglycerophosphate (13-methyltetradecanoyl, iso-C15) in the cytosol. isopentadecanoyl-CDPdiacylglycerolsn-glycerol-3-phosphate 3-phosphatidyltransferase (EC 2.7.8.5), encoded by HMPREF9585_RS01480 or WP_002515483.1 or WP_002518986.1 or WP_002513638.1 or HMPREF9585_RS01475 or HMPREF9585_RS01845.
- CDP-1,2-diisohexadecanoylglycerol (14-methyl-pentadecanoyl, iso-C16) + Glycerol 3-phosphate => CMP + H+ + Phosphatidylglycerophosphate (14-methylpentadecanoyl, iso-C16) in the cytosol. isohexadecanoyl-CDPdiacylglycerolsn-glycerol-3-phosphate 3-phosphatidyltransferase (EC 2.7.8.5), encoded by HMPREF9585_RS01475 or HMPREF9585_RS01845 or HMPREF9585_RS01480 or WP_002515483.1 or WP_002518986.1 or WP_002513638.1.
- CDP-1,2-dioctadecanoylglycerol + L-serine => CMP + H+ + phosphatidylserine (dioctadecanoyl, n-C18:0) in the cytosol. Phosphatidylserine syntase (n-C18:0) (EC 2.7.8.8), no gene assigned.
- H+ + phosphatidylserine (dioctadecanoyl, n-C18:0) => CO2 + phosphatidylethanolamine (dioctadecanoyl, n-C18:0) in the cytosol. Phosphatidylserine decarboxylase (n-C18:0) (EC 4.1.1.65), no gene assigned.
- 1-hexadecanoyl-sn-glycerol 3-phosphate + Palmitoyl-CoA (n-C16:0CoA) => CoA + 1,2-dihexadecanoyl-sn-glycerol 3-phosphate in the cytosol. palmitoyl-1-acylglycerol-3-phosphate O-acyltransferase (EC 2.3.1.51), encoded by WP_002515343.1 or HMPREF9585_RS00225 or WP_002520380.1 or HMPREF9585_RS03130 or WP_002516511.1 or HMPREF9585_RS10655 or WP_002516470.1.
- CTP + H+ + 1,2-dihexadecanoyl-sn-glycerol 3-phosphate => CDP-1,2-dihexadecanoylglycerol + Diphosphate in the cytosol. CDP-diacylglycerol synthetase (n-C16:0) (EC 2.7.7.41), encoded by HMPREF9585_RS08740 or WP_002516978.1.
- 1-isotetradecanoyl-sn-glycerol 3-phosphate (12-methyl-tridecanoyl, iso-C14) + fa1coa,Iso-C14:0 CoA Isotetradecanoyl-CoA => CoA + H+ + 1,2-diisotetradecanoyl-sn-glycerol 3-phosphate (12-methyl-tridecanoyl, iso-C14) in the cytosol. isotetradecanoyl-1-acylglycerol-3-phosphate O-acyltransferase (EC 2.3.1.51), encoded by WP_002520380.1 or HMPREF9585_RS03130 or WP_002516511.1 or HMPREF9585_RS10655 or WP_002516470.1 or WP_002515343.1 or HMPREF9585_RS00225.
- CTP + H+ + 1,2-diisotetradecanoyl-sn-glycerol 3-phosphate (12-methyl-tridecanoyl, iso-C14) => CDP-1,2-diisotetradecanoylglycerol (12-methyl-tridecanoyl, iso-C14) + Diphosphate in the cytosol. isotetradecanoyl-phosphatidate cytidylyltransferase (EC 2.7.7.41), encoded by WP_002516978.1 or HMPREF9585_RS08740.
- 1-isopentadecanoyl-sn-glycerol 3-phosphate (13-methyl-tetradecanoyl, iso-C15) + fa3coa,Iso-C15:0 CoA Isopentadecanoyl-CoA => CoA + H+ + 1,2-diisopentadecanoyl-sn-glycerol 3-phosphate (13-methyl-tetradecanoyl, iso-C15) in the cytosol. isopentadecanoyl-1-acylglycerol-3-phosphate O-acyltransferase (EC 2.3.1.51), encoded by WP_002515343.1 or HMPREF9585_RS00225 or HMPREF9585_RS03130 or WP_002520380.1 or WP_002516470.1 or HMPREF9585_RS10655 or WP_002516511.1.
- CTP + H+ + 1,2-diisopentadecanoyl-sn-glycerol 3-phosphate (13-methyl-tetradecanoyl, iso-C15) => CDP-1,2-diisopentadecanoylglycerol (13-methyl-tetradecanoyl, iso-C15) + Diphosphate in the cytosol. isopentadecanoyl-phosphatidate cytidylyltransferase (EC 2.7.7.41), encoded by WP_002516978.1 or HMPREF9585_RS08740.
- 1-isohexadecanoyl-sn-glycerol 3-phosphate (14-methyl-pentadecanoyl, iso-C16) + fa6coa,Iso-C16:0 CoA Isohexadecanoyl-CoA => CoA + H+ + 1,2-diisohexadecanoyl-sn-glycerol 3-phosphate (14-methyl-pentadecanoyl, iso-C16) in the cytosol. isohexadecanoyl-1-acylglycerol-3-phosphate O-acyltransferase (EC 2.3.1.51), encoded by HMPREF9585_RS00225 or WP_002515343.1 or WP_002516511.1 or WP_002516470.1 or HMPREF9585_RS10655 or WP_002520380.1 or HMPREF9585_RS03130.
- CTP + H+ + 1,2-diisohexadecanoyl-sn-glycerol 3-phosphate (14-methyl-pentadecanoyl, iso-C16) => CDP-1,2-diisohexadecanoylglycerol (14-methyl-pentadecanoyl, iso-C16) + Diphosphate in the cytosol. isohexadecanoyl-phosphatidate cytidylyltransferase (EC 2.7.7.41), encoded by HMPREF9585_RS08740 or WP_002516978.1.
- 1-anteisopentadecanoyl-sn-glycerol 3-phosphate (12-methyl-tetradecanoyl, anteiso-C15) + fa4coa,Anteiso-C15:0 CoA Anteisopentadecanoyl-CoA => CoA + H+ + 1,2-dianteisopentadecanoyl-sn-glycerol 3-phosphate (12-methyl-tetradecanoyl, anteiso-C15) in the cytosol. anteisopentadecanoyl-1-acylglycerol-3-phosphate O-acyltransferase (EC 2.3.1.51), encoded by WP_002516511.1 or HMPREF9585_RS10655 or WP_002516470.1 or WP_002520380.1 or HMPREF9585_RS03130 or WP_002515343.1 or HMPREF9585_RS00225.
- CTP + H+ + 1,2-dianteisopentadecanoyl-sn-glycerol 3-phosphate (12-methyl-tetradecanoyl, anteiso-C15) => CDP-1,2-dianteisopentadecanoylglycerol (12-methyl-tetradecanoyl, anteiso-C15) + Diphosphate in the cytosol. anteisopentadecanoyl-phosphatidate cytidylyltransferase (EC 2.7.7.41), encoded by WP_002516978.1 or HMPREF9585_RS08740.
- CTP + H+ + 1,2-didodecanoyl-sn-glycerol 3-phosphate => CDP-1,2-didodecanoylglycerol + Diphosphate in the cytosol. CDP-diacylglycerol synthetase (n-C12:0) (EC 2.7.7.41), encoded by WP_002516978.1 or HMPREF9585_RS08740.
- 1-tetradecanoyl-sn-glycerol 3-phosphate + Myristoyl-ACP (n-C14:0ACP) => acyl carrier protein + 1,2-ditetradecanoyl-sn-glycerol 3-phosphate in the cytosol. 1-tetradecanoyl-sn-glycerol 3-phosphate O-acyltransferase (n-C14:0) (EC 2.3.1.51), encoded by WP_002516470.1 or HMPREF9585_RS10655 or WP_002516511.1 or HMPREF9585_RS03130 or WP_002520380.1 or HMPREF9585_RS00225 or WP_002515343.1.
- 1-tetradec-7-enoyl-sn-glycerol 3-phosphate + cis-tetradec-7-enoyl-[acyl-carrier protein] (n-C14:1) => acyl carrier protein + 1,2-ditetradec-7-enoyl-sn-glycerol 3-phosphate in the cytosol. 1-tetradec-7-enoyl-sn-glycerol 3-phosphate O-acyltransferase (n-C14:1) (EC 2.3.1.51), encoded by HMPREF9585_RS00225 or WP_002515343.1 or WP_002520380.1 or HMPREF9585_RS03130 or WP_002516511.1 or HMPREF9585_RS10655 or WP_002516470.1.
- CTP + H+ + 1,2-ditetradec-7-enoyl-sn-glycerol 3-phosphate => CDP-1,2-ditetradec-7-enoylglycerol + Diphosphate in the cytosol. CDP-diacylglycerol synthetase (n-C14:1) (EC 2.7.7.41), encoded by HMPREF9585_RS08740 or WP_002516978.1.
- 1-hexadecanoyl-sn-glycerol 3-phosphate + Palmitoyl-ACP (n-C16:0ACP) => acyl carrier protein + 1,2-dihexadecanoyl-sn-glycerol 3-phosphate in the cytosol. 1-hexadecanoyl-sn-glycerol 3-phosphate O-acyltransferase (n-C16:0) (EC 2.3.1.51), encoded by HMPREF9585_RS10655 or WP_002516470.1 or WP_002516511.1 or HMPREF9585_RS03130 or WP_002520380.1 or WP_002515343.1 or HMPREF9585_RS00225.
- 1-hexadec-9-enoyl-sn-glycerol 3-phosphate + cis-hexadec-9-enoyl-[acyl-carrier protein] (n-C16:1) => acyl carrier protein + 1,2-dihexadec-9-enoyl-sn-glycerol 3-phosphate in the cytosol. 1-hexadec-7-enoyl-sn-glycerol 3-phosphate O-acyltransferase (n-C16:1) (EC 2.3.1.51), encoded by WP_002515343.1 or HMPREF9585_RS00225 or HMPREF9585_RS03130 or WP_002520380.1 or HMPREF9585_RS10655 or WP_002516470.1 or WP_002516511.1.